Biotin metabolism - Chlamydia trachomatis L1/115
KEGG pathway ctlj00780
Organism: Chlamydia trachomatis L1/115 (Prokaryotes > Bacteria > Chlamydiota > Chlamydia)
Genes are placed on KEGG's reference pathway by orthology. The organism may not use every step.
Class: Metabolism > Metabolism of cofactors and vitamins

[Pimeloyl-ACP biosynthesis, BioC-BioH pathway, malonyl-ACP => pimeloyl-ACP (module M00572, partly present)]
(1) Malonyl-[acyl-carrier protein] => Malonyl-[acp] methyl ester. Reaction R09543. No gene is listed for this step.
(2) Malonyl-[acp] methyl ester => 3-Ketoglutaryl-[acp] methyl ester. Malonyl-[acp] methyl ester + Malonyl-[acyl-carrier protein] <=> 3-Ketoglutaryl-[acp] methyl ester + CO2 + Acyl-carrier protein (R10115, EC 2.3.1.179). Catalysed by 3-oxoacyl-[acyl-carrier-protein] synthase II: L1115_00819.
(3) 3-Ketoglutaryl-[acp] methyl ester => 3-Hydroxyglutaryl-[acp] methyl ester. 3-Ketoglutaryl-[acp] methyl ester + NADPH + H+ <=> 3-Hydroxyglutaryl-[acp] methyl ester + NADP+ (R10116, EC 1.1.1.100). Catalysed by 3-oxoacyl-[acyl-carrier protein] reductase: L1115_00243.
(4) 3-Hydroxyglutaryl-[acp] methyl ester => Enoylglutaryl-[acp] methyl ester. 3-Hydroxyglutaryl-[acp] methyl ester <=> Enoylglutaryl-[acp] methyl ester + H2O (R10117, EC 4.2.1.59). Catalysed by 3-hydroxyacyl-[acyl-carrier-protein] dehydratase: L1115_00559.
(5) Enoylglutaryl-[acp] methyl ester => Glutaryl-[acp] methyl ester. Enoylglutaryl-[acp] methyl ester + NADPH + H+ <=> Glutaryl-[acp] methyl ester + NADP+ (R10118, EC 1.3.1.10). Catalysed by enoyl-[acyl-carrier protein] reductase I: L1115_00105.
(6) Glutaryl-[acp] methyl ester => 3-Ketopimeloyl-[acp] methyl ester. Glutaryl-[acp] methyl ester + Malonyl-[acyl-carrier protein] <=> 3-Ketopimeloyl-[acp] methyl ester + CO2 + Acyl-carrier protein (R10119, EC 2.3.1.179). Catalysed by 3-oxoacyl-[acyl-carrier-protein] synthase II: L1115_00819.
(7) 3-Ketopimeloyl-[acp] methyl ester => 3-Hydroxypimeloyl-[acp] methyl ester. 3-Ketopimeloyl-[acp] methyl ester + NADPH + H+ <=> 3-Hydroxypimeloyl-[acp] methyl ester + NADP+ (R10120, EC 1.1.1.100). Catalysed by 3-oxoacyl-[acyl-carrier protein] reductase: L1115_00243.
(8) 3-Hydroxypimeloyl-[acp] methyl ester => Enoylpimeloyl-[acp] methyl ester. 3-Hydroxypimeloyl-[acp] methyl ester <=> Enoylpimeloyl-[acp] methyl ester + H2O (R10121, EC 4.2.1.59). Catalysed by 3-hydroxyacyl-[acyl-carrier-protein] dehydratase: L1115_00559.
(9) Enoylpimeloyl-[acp] methyl ester => Pimeloyl-[acyl-carrier protein] methyl ester. Enoylpimeloyl-[acp] methyl ester + NADPH + H+ <=> Pimeloyl-[acyl-carrier protein] methyl ester + NADP+ (R10122, EC 1.3.1.10). Catalysed by enoyl-[acyl-carrier protein] reductase I: L1115_00105.
(10) Pimeloyl-[acyl-carrier protein] methyl ester => Pimeloyl-[acyl-carrier protein]. Reaction R09725. No gene is listed for this step.

[Further reactions]
* Pimeloyl-[acyl-carrier protein] => 8-Amino-7-oxononanoate. Pimeloyl-[acyl-carrier protein] + L-Alanine <=> 8-Amino-7-oxononanoate + Acyl-carrier protein + CO2 (R10124, EC 2.3.1.47). Catalysed by 8-amino-7-oxononanoate synthase: L1115_00826.
* Pimeloyl-CoA => 8-Amino-7-oxononanoate. Pimeloyl-CoA + L-Alanine <=> 8-Amino-7-oxononanoate + CoA + CO2 (R03210, EC 2.3.1.47). Catalysed by 8-amino-7-oxononanoate synthase: L1115_00826.
* Biotin => Biotinyl-5'-AMP. ATP + Biotin <=> Diphosphate + Biotinyl-5'-AMP (R01074, EC 6.3.4.15). Catalysed by BirA family transcriptional regulator, biotin operon repressor / biotin---[acetyl-CoA-carboxylase] ligase: L1115_00766.
* Biotinyl-5'-AMP => Holo-[carboxylase]. Biotinyl-5'-AMP + Apo-[carboxylase] <=> AMP + Holo-[carboxylase] (R05145, EC 6.3.4.15). Catalysed by BirA family transcriptional regulator, biotin operon repressor / biotin---[acetyl-CoA-carboxylase] ligase: L1115_00766.
